A KEGG organism pathway
Organism: Burkholderia pseudomallei NAU35A-3 (Prokaryotes > Bacteria > Betaproteobacteria > Burkholderia)
Derived from the reference map by orthology, which does not show that the pathway is active here.

## Genes
fliE (BBU_1911): flagellar hook-basal body complex protein FliE [K02408]
BBU_3480: flagellar hook-basal body complex FliE family protein [K02408]
fliF (BBU_1912): flagellar M-ring protein FliF [K02409]
fliF (BBU_3479): flagellar M-ring protein FliF [K02409]
fliG (BBU_1913): flagellar motor switch protein FliG [K02410]
BBU_3478: fliG C-terminal domain protein [K02410]
BBU_1914: flagellar assembly FliH family protein [K02411]
BBU_3477: flagellar assembly FliH family protein [K02411]
fliI (BBU_1915): flagellar protein export ATPase FliI [K02412; EC 7.4.2.8]
BBU_3476: ATPase FliI/YscN family protein [K02412; EC 7.4.2.8]
fliJ (BBU_1916): flagellar export protein FliJ [K02413]
BBU_1917: flagellar hook-length control FliK family protein [K02414]
BBU_3471: flagellar hook-length control FliK family protein [K02414]
BBU_2077: flagellar basal body-associated FliL family protein [K02415]
BBU_3470: hypothetical protein [K02415]
fliM (BBU_2076): flagellar motor switch protein FliM [K02416]
BBU_3482: surface presentation of antigens family protein [K02416]
fliN (BBU_2075): flagellar motor switch protein FliN [K02417]
fliN (BBU_3483): flagellar motor switch protein FliN [K02417]
fliO (BBU_2074): flagellar biosynthetic protein FliO [K02418]
fliP (BBU_2073): flagellar biosynthetic protein FliP [K02419]
fliP (BBU_3484): flagellar biosynthetic protein FliP [K02419]
fliQ (BBU_2072): flagellar biosynthetic protein FliQ [K02420]
BBU_3485: bacterial export s, 3 family protein [K02420]
fliR (BBU_2071): flagellar biosynthetic protein FliR [K02421]
BBU_3486: bacterial export s, 1 family protein [K02421]
flhA (BBU_2245): flagellar biosynthesis protein FlhA [K02400]
flhA (BBU_3488): flagellar biosynthesis protein FlhA [K02400]
flhB (BBU_2244): flagellar biosynthetic protein FlhB [K02401]
BBU_3487: flhB HrpN YscU SpaS family protein [K02401]
flgA (BBU_1873): flagella basal body P-ring formation protein FlgA [K02386]
flgA (BBU_3466): flagella basal body P-ring formation protein FlgA [K02386]
flgB (BBU_1872): flagellar basal-body rod protein FlgB [K02387]
flgB (BBU_3464): flagellar basal-body rod protein FlgB [K02387]
flgC (BBU_1871): flagellar basal-body rod protein FlgC [K02388]
flgC (BBU_3463): flagellar basal-body rod protein FlgC [K02388]
BBU_1870: flagellar hook capping protein [K02389]
BBU_3462: flagellar hook capping region family protein [K02389]
BBU_1869: flagellar hook-basal body family protein [K02390]
BBU_3461: flagellar hook-basal body family protein [K02390]
flgF (BBU_1868): flagellar basal-body rod protein FlgF [K02391]
BBU_3460: flagellar hook-basal body family protein [K02391]
flgF (BBU_1867): flagellar basal-body rod protein FlgF [K02392]
flgG (BBU_3459): flagellar basal-body rod protein FlgG [K02392]
BBU_1866: flagellar L-ring family protein [K02393]
BBU_3458: flagellar L-ring family protein [K02393]
BBU_1865: flagellar P-ring family protein [K02394]
BBU_3457: flagellar P-ring family protein [K02394]
flgJ (BBU_1864): flagellar rod assembly protein/muramidase FlgJ [K02395]
BBU_3456: rod binding family protein [K02395]
BBU_3465: mannosyl-glycoendo-beta-N-acetylglucosaminidase family protein [K02395]
flgK (BBU_1862): flagellar hook-associated protein FlgK [K02396]
flgK (BBU_3455): flagellar hook-associated protein FlgK [K02396]
flgL (BBU_1861): flagellar hook-associated protein 3 [K02397]
flgL (BBU_3454): flagellar hook-associated protein 3 [K02397]
BBU_2220: hypothetical protein [K02406]
BBU_3499: bacterial flagellin helical region family protein [K02406]
BBU_2219: flagellar hook-associated family protein [K02407]
BBU_3474: flagellar hook-associated family protein [K02407]
BBU_5170: flagellar hook-associated family protein [K02407]
fliS (BBU_1910): flagellar protein FliS [K02422]
fliS (BBU_3473): flagellar protein FliS [K02422]
BBU_1909: flagellar FliT family protein [K02423]
BBU_2218: flagellar FliT family protein [K02423]
motA (BBU_2230): flagellar motor stator protein MotA [K02556]
motA (BBU_3498): flagellar motor stator protein MotA [K02556]
motB (BBU_2231): motility protein [K02557]
BBU_3497: ompA family protein [K02557]
flgM (BBU_1874): flagellar biosynthesis anti-sigma factor FlgM [K02398]
flgM (BBU_3468): flagellar biosynthesis anti-sigma factor FlgM [K02398]
BBU_1875: flgN family protein [K02399]
BBU_3467: flgN family protein [K02399]
BBU_2951: bacterial extracellular solute-binding s, 3 family protein [K02424]
BBU_570: bacterial extracellular solute-binding s, 3 family protein [K02424]
BBU_1997: RNA polymerase sigma factor, sigma-70 family protein [K03086]
rpoD (BBU_4260): RNA polymerase sigma factor RpoD [K03086]
BBU_2228: flagellar transcriptional activator family protein [K02403]
BBU_2795: flagellar transcriptional activator family protein [K02403]
flhC (BBU_2229): flagellar transcriptional regulator FlhC [K02402]
rpoN (BBU_1587): RNA polymerase sigma-54 factor [K03092]
rpoN (BBU_3774): RNA polymerase sigma-54 factor [K03092]
fliA (BBU_2248): RNA polymerase sigma factor for flagellar operon [K02405]
BBU_3469: RNA polymerase sigma factor, FliA/WhiG family protein [K02405]

This pathway is Flagellar assembly - Burkholderia pseudomallei NAU35A-3.
KEGG pathway bpsa02040
Class: Cellular Processes > Cell motility
